Path2Models BMID000000140734: Alanine, aspartate and glutamate metabolism
Organism: Sinorhizobium meliloti (strain AK83)
32 reactions and 106 genes.
The model assigns no subsystems; reactions are grouped by the KEGG pathway of their KEGG reaction, so a group may be only a fragment of its pathway. Arrows are two-way because the pipeline did not curate directions.

- H2O + L-glutamine zwitterion + 5-phosphoribosyl diphosphate <=> diphosphate(3-) + 5-phosphonato-D-ribosylaminium(1-) + L-glutamate in the intracellular. 5-phosphoribosylamine:diphosphate phospho-alpha-D-ribosyltransferase (glutamate-amidating) (EC 2.4.2.14), encoded by Sinme_0920 or MetaCyc_GJDT_930_MONOMER. KEGG R01072.
- H2O + 2 ATP + L-glutamine zwitterion + bicarbonate <=> 2 H(+) + carbamoyl phosphate(2-) + 2 ADP + L-glutamate + phosphate in the intracellular. hydrogen-carbonate:L-glutamine amido-ligase (ADP-forming, carbamate-phosphorylating) (EC 6.3.5.5), encoded by Sinme_1471 or Sinme_2366 or Sinme_4969 or MetaCyc_GJDT_6699_MONOMER or MetaCyc_GJDT_6781_MONOMER or MetaCyc_GJDT_6787_MONOMER or MetaCyc_GJDT_2403_MONOMER. KEGG R00575.
- H(+) + N-carbamoyl-L-aspartate(2-) + phosphate <=> carbamoyl phosphate(2-) + L-aspartate(1-) in the intracellular. carbamoyl-phosphate:L-aspartate carbamoyltransferase (EC 2.1.3.2), encoded by Sinme_1100 or MetaCyc_GJDT_1114_MONOMER. KEGG R01397.
- H(+) + IMP(2-) + L-aspartate(1-) + GTP <=> 2 H(+) + GDP(2-) + N(6)-(1,2-dicarboxylatoethyl)-AMP(4-) + phosphate in the intracellular. IMP:L-aspartate ligase (GDP-forming) (EC 6.3.4.4), encoded by Sinme_2783 or MetaCyc_GJDT_2827_MONOMER. KEGG R01135.
- AMP + fumarate(2-) <=> N(6)-(1,2-dicarboxylatoethyl)-AMP(4-) in the intracellular. N6-(1,2-dicarboxyethyl)AMP AMP-lyase (fumarate-forming) (EC 4.3.2.2), encoded by Sinme_1663 or MetaCyc_GJDT_1696_MONOMER. KEGG R01083.
- H2O + ATP + L-glutamine zwitterion + L-aspartate(1-) <=> H(+) + diphosphate(3-) + AMP + L-asparagine zwitterion + L-glutamate in the intracellular. L-aspartate:L-glutamine amido-ligase (AMP-forming) (EC 6.3.5.4), encoded by Sinme_3710 or Sinme_4376 or Sinme_6913 or Sinme_2495 or Sinme_2865 or Sinme_2866 or MetaCyc_GJDT_3775_MONOMER or MetaCyc_GJDT_4441_MONOMER or MetaCyc_GJDT_6975_MONOMER. KEGG R00578.
- H(+) + diphosphate(3-) + AMP + L-asparagine zwitterion <=> NH4(+) + ATP + L-aspartate(1-) in the intracellular. L-aspartate:ammonia ligase (AMP-forming) (EC 6.3.1.1, 6.3.5.4), encoded by Sinme_3710 or Sinme_4376 or Sinme_6913 or MetaCyc_GJDT_3775_MONOMER or MetaCyc_GJDT_4441_MONOMER or MetaCyc_GJDT_6975_MONOMER. KEGG R00483.
- D-aspartate(1-) <=> L-aspartate(1-) in the intracellular. aspartate racemase (EC 5.1.1.13), encoded by Sinme_2058 or MetaCyc_GJDT_2092_MONOMER. KEGG R00491.
- H2O + dioxygen + L-aspartate(1-) <=> NH4(+) + hydrogen peroxide + oxaloacetate in the intracellular. L-Aspartic acid:oxygen oxidoreductase (deaminating) (EC 1.4.3.15, 1.4.3.16, 1.4.3.2), encoded by Sinme_0889. KEGG R00357.
- H2O + L-alanine zwitterion + NAD(+) <=> H(+) + NADH(2-) + NH4(+) + pyruvate in the intracellular. L-Alanine:NAD+ oxidoreductase (deaminating) (EC 1.4.1.1), encoded by Sinme_1525 or Sinme_6009 or MetaCyc_GJDT_1550_MONOMER. KEGG R00396.
- 2 H(+) + NADH(2-) + succinate(2-) <=> 4-oxobutanoate + H2O + NAD(+) in the intracellular. Succinate-semialdehyde:NAD+ oxidoreductase (EC 1.2.1.16, 1.2.1.24), encoded by Sinme_3800 or Sinme_4853 or Sinme_5355 or Sinme_6365 or MetaCyc_GJDT_3821_MONOMER or MetaCyc_GJDT_4919_MONOMER or MetaCyc_GJDT_5421_MONOMER or MetaCyc_GJDT_6427_MONOMER or MetaCyc_GJDT_3401_MONOMER. KEGG R00713.
- H(+) + NADH(2-) + 2-oxoglutarate + L-glutamine zwitterion <=> NAD(+) + 2 L-glutamate in the intracellular. L-glutamate:NAD+ oxidoreductase (transaminating) (EC 1.4.1.14), encoded by Sinme_2495 or Sinme_2865 or Sinme_2866 or Sinme_2370 or Sinme_3283 or Sinme_3311 or Sinme_5372 or Sinme_5759 or Sinme_6487 or Sinme_6917 or Sinme_3710 or Sinme_4376 or Sinme_6913. KEGG R00093.
- oxaloacetate + L-glutamate <=> 2-oxoglutarate + L-aspartate(1-) in the intracellular. L-Aspartate:2-oxoglutarate aminotransferase (EC 2.6.1.1), encoded by Sinme_2370 or Sinme_3283 or Sinme_5759 or Sinme_6917 or MetaCyc_GJDT_6979_MONOMER or MetaCyc_GJDT_5824_MONOMER or MetaCyc_GJDT_201_MONOMER or MetaCyc_GJDT_212_MONOMER or MetaCyc_GJDT_1132_MONOMER or MetaCyc_GJDT_1977_MONOMER or MetaCyc_GJDT_2407_MONOMER or MetaCyc_GJDT_2588_MONOMER or MetaCyc_GJDT_3338_MONOMER. KEGG R00355.
- H(+) + 2-oxoglutarate + L-glutamine zwitterion + NADPH <=> NADP(+) + 2 L-glutamate in the intracellular. L-Glutamate:NADP+ oxidoreductase (transaminating) (EC 1.4.1.13), encoded by Sinme_2495 or Sinme_2865 or Sinme_2866 or Sinme_2370 or Sinme_3283 or Sinme_3311 or Sinme_5372 or Sinme_5759 or Sinme_6487 or Sinme_6917 or Sinme_3710 or Sinme_4376 or Sinme_6913 or MetaCyc_GJDT_2910_MONOMER or MetaCyc_GJDT_3481_MONOMER. KEGG R00114.
- H2O + NAD(+) + L-glutamate <=> H(+) + NADH(2-) + NH4(+) + 2-oxoglutarate in the intracellular. L-glutamate:NAD+ oxidoreductase (deaminating) (EC 1.4.1.2, 1.4.1.3, 1.4.1.4), encoded by Sinme_3311 or Sinme_5372 or Sinme_6487 or Sinme_2370 or Sinme_2495 or Sinme_2865 or Sinme_2866 or Sinme_3283 or Sinme_5759 or Sinme_6917 or MetaCyc_GJDT_3366_MONOMER. KEGG R00243.
- H2O + NADP(+) + L-glutamate <=> H(+) + NH4(+) + 2-oxoglutarate + NADPH in the intracellular. L-Glutamate:NADP+ oxidoreductase (deaminating) (EC 1.4.1.13, 1.4.1.2, 1.4.1.3, 1.4.1.4), encoded by Sinme_5372 or Sinme_6487 or Sinme_2370 or Sinme_2495 or Sinme_2865 or Sinme_2866 or Sinme_3283 or Sinme_3311 or Sinme_5759 or Sinme_6917 or MetaCyc_GJDT_6481_MONOMER or MetaCyc_GJDT_6550_MONOMER or MetaCyc_GJDT_5438_MONOMER or MetaCyc_GJDT_2910_MONOMER or MetaCyc_GJDT_3481_MONOMER. KEGG R00248.
- 4-oxobutanoate + L-glutamate <=> 4-aminobutanoate + 2-oxoglutarate in the intracellular. 4-aminobutanoate:2-oxoglutarate aminotransferase (EC 2.6.1.19), encoded by Sinme_2640 or Sinme_4852 or Sinme_3799 or MetaCyc_GJDT_4918_MONOMER. KEGG R01648.
- 4-oxobutanoate + L-alanine zwitterion <=> 4-aminobutanoate + pyruvate in the intracellular. 4-aminobutyrate transaminase (pyruvate dependent) (EC 2.6.1.-, 2.6.1.96), encoded by Sinme_3799 or Sinme_2640 or Sinme_4852. KEGG R10178.
- pyruvate + glycine <=> L-alanine zwitterion + glyoxylate in the intracellular. L-Alanine:glyoxylate aminotransferase (EC 2.6.1.44), encoded by Sinme_6009 or Sinme_1525 or MetaCyc_GJDT_4683_MONOMER or MetaCyc_GJDT_6235_MONOMER or MetaCyc_GJDT_2793_MONOMER or MetaCyc_GJDT_2795_MONOMER. KEGG R00369.
- pyruvate + L-glutamate <=> 2-oxoglutarate + L-alanine zwitterion in the intracellular. L-Alanine:2-oxoglutarate aminotransferase (EC 2.6.1.2), encoded by Sinme_1525 or Sinme_6009 or Sinme_2370 or Sinme_3283 or Sinme_5759 or Sinme_6917. KEGG R00258.
- pyruvate + L-aspartate(1-) <=> L-alanine zwitterion + oxaloacetate in the intracellular. L-alanine:oxaloacetate aminotransferase (EC 2.6.1.12), encoded by Sinme_1525 or Sinme_6009. KEGG R00400.
- H(+) + L-glutamine zwitterion + ADP + phosphate <=> NH4(+) + ATP + L-glutamate in the intracellular. L-Glutamate:ammonia ligase (ADP-forming) (EC 6.3.1.2), encoded by Sinme_0399 or Sinme_1542 or Sinme_2193 or Sinme_2556 or Sinme_2630 or Sinme_3421 or Sinme_4297 or Sinme_1691 or MetaCyc_GJDT_6797_MONOMER or MetaCyc_GJDT_1568_MONOMER or MetaCyc_GJDT_2666_MONOMER or MetaCyc_GJDT_6778_MONOMER or MetaCyc_GJDT_4362_MONOMER or MetaCyc_GJDT_2229_MONOMER or MetaCyc_GJDT_3482_MONOMER. KEGG R00253.
- H2O + L-glutamine zwitterion <=> NH4(+) + L-glutamate in the intracellular. L-Glutamine amidohydrolase (EC 1.4.1.13, 1.4.7.1, 3.5.1.2, 3.5.1.38, 4.3.3.6, 6.3.5.4, 6.3.5.5), encoded by Sinme_1691 or Sinme_0399 or Sinme_1542 or Sinme_2193 or Sinme_2556 or Sinme_2630 or Sinme_3421 or Sinme_4297 or MetaCyc_GJDT_6699_MONOMER or MetaCyc_GJDT_6781_MONOMER or MetaCyc_GJDT_6787_MONOMER or MetaCyc_GJDT_6796_MONOMER or MetaCyc_GJDT_3775_MONOMER or MetaCyc_GJDT_4441_MONOMER or MetaCyc_GJDT_6975_MONOMER or MetaCyc_GJDT_1724_MONOMER or MetaCyc_GJDT_2403_MONOMER or MetaCyc_GJDT_2910_MONOMER or MetaCyc_GJDT_2911_MONOMER or MetaCyc_GJDT_3481_MONOMER. KEGG R00256.
- 2 H2O + (S)-1-pyrroline-5-carboxylate + NAD(+) <=> H(+) + NADH(2-) + L-glutamate in the intracellular. (S)-1-pyrroline-5-carboxylate:NAD+ oxidoreductase (EC 1.5.1.-, 1.5.1.12), encoded by Sinme_0104. KEGG R00707.
- 2 H2O + (S)-1-pyrroline-5-carboxylate + NADP(+) <=> H(+) + NADPH + L-glutamate in the intracellular. (S)-1-pyrroline-5-carboxylate:NADP+ oxidoreductase (EC 1.5.1.12), encoded by Sinme_0104 or MetaCyc_GJDT_105_MONOMER. KEGG R00708.
- L-glutamine zwitterion + beta-D-fructofuranose 6-phosphate(2-) <=> 2-ammonio-2-deoxy-D-glucopyranose 6-phosphate(1-) + L-glutamate in the intracellular. L-glutamine:D-fructose-6-phosphate isomerase (deaminating) (EC 2.6.1.16), encoded by Sinme_1560 or Sinme_3529 or Sinme_6315 or MetaCyc_GJDT_6377_MONOMER or MetaCyc_GJDT_1586_MONOMER or MetaCyc_GJDT_3590_MONOMER. KEGG R00768.
- NH4(+) + L-aspartate(1-) <=> L-asparagine zwitterion + H2O in the intracellular. L-Asparagine amidohydrolase (EC 3.5.1.1, 3.5.1.38, 3.5.5.4), encoded by Sinme_3710 or Sinme_4376 or Sinme_6913 or MetaCyc_GJDT_674_MONOMER. KEGG R00485.
- 3 H(+) + carbamoyl phosphate(2-) + 2 ADP + phosphate <=> CO(2) + NH4(+) + H2O + 2 ATP in the intracellular. Carbon-dioxide:ammonia ligase (ADP-forming,carbamate-phosphorylating) (EC 6.3.4.16), encoded by MetaCyc_GJDT_1492_MONOMER. KEGG R00149.
- 2 H(+) + succinate(2-) + NADPH <=> 4-oxobutanoate + H2O + NADP(+) in the intracellular. Succinate-semialdehyde:NADP+ oxidoreductase (EC 1.2.1.16, 1.2.1.79), encoded by Sinme_3800 or Sinme_4853 or Sinme_5355 or Sinme_6365. KEGG R00714.
- H(+) + diphosphate(3-) + AMP + (N(omega)-L-arginino)succinate(1-) <=> L-citrulline zwitterion + ATP + L-aspartate(1-) in the intracellular. L-Citrulline:L-aspartate ligase (AMP-forming) (EC 6.3.4.5), encoded by Sinme_3206 or MetaCyc_GJDT_3261_MONOMER. KEGG R01954.
- H2O + N-acetyl-L-aspartate(2-) <=> acetate + L-aspartate(1-) in the intracellular. N-Acetyl-L-aspartate amidohydrolase (EC 3.5.1.15), encoded by MetaCyc_GJDT_6717_MONOMER or MetaCyc_GJDT_6753_MONOMER or MetaCyc_GJDT_6516_MONOMER. KEGG R00488.
- L-argininium(1+) + fumarate(2-) <=> (N(omega)-L-arginino)succinate(1-) in the intracellular. 2-(Nomega-L-arginino)succinate arginine-lyase (fumarate-forming) (EC 4.3.2.1), encoded by Sinme_2702 or Sinme_5023 or MetaCyc_GJDT_5089_MONOMER or MetaCyc_GJDT_2745_MONOMER. KEGG R01086.